Transport, Outer Membrane in Butyrivibrio hungatei MB2003
Subsystem of EMBL GEMs Butyrivibrio hungatei MB2003, a genome-scale metabolic model of Butyrivibrio hungatei MB2003. It holds 6 reactions and 1 gene.
The model file names no subsystems; reactions are grouped by the subsystem or pathway that their identifiers have in BiGG, VMH, KEGG or MetaCyc, so a group may be only a fragment of its pathway.

1. 3OXOADPt LPAREN ex RPAREN
   3-Oxoadipate [extracellular space] <-> 3-Oxoadipate [periplasm]

2. 4-hydroxybenzaldehyde transport via diffusion (extracellular to periplasm)
   4-Hydroxybenzaldehyde [extracellular space] <-> 4-Hydroxybenzaldehyde [periplasm]
   Genes: WP_071176153.1

3. Butanol transport via diffusion (extracellular to periplasm)
   Butanol [extracellular space] <-> Butanol [periplasm]
   Genes: WP_071176153.1

4. Guanine transport via diffusion (extracellular to periplasm)
   Guanine [extracellular space] <-> Guanine [periplasm]
   Genes: WP_071176153.1

5. Oxalate:Formate antiporter (extracellular to periplasm)
   Oxalate [extracellular space] <-> Oxalate [periplasm]
   Genes: WP_071176153.1

6. Toluene  outer membrane porin transport
   Toluene [extracellular space] <-> Toluene [periplasm]
   Genes: WP_071176153.1